Glutathione metabolism in Cutibacterium acnes HL001PA1
Subsystem of AGORA2 Cutibacterium acnes HL001PA1, a genome-scale metabolic model of Cutibacterium acnes HL001PA1, version 2.01. It holds 5 reactions and 9 genes.

1. Alanyl Aminopeptidase (Cys-Gly) (AMPTASECG), EC 3.4.11.1, 3.4.11.2, 3.4.11.23, 3.4.13.-, 3.4.13.18
   L-cysteinylglycine + Water => L-cysteine + Glycine  (cytosol)
   Genes: (HMPREF9603_RS09045 or WP_023033691.1 or HMPREF9603_RS03890) or HMPREF9603_RS04045 or HMPREF9603_RS11700 or HMPREF9603_RS11700 or WP_002513792.1
   Rhea 28786; KEGG R00899; MetaNetX MNXR95828

2. Gamma-Glutamylcysteine Synthetase (GLUCYS), EC 6.3.2.2
   ATP + L-cysteine + L-glutamate => ADP + gamma-L-Glutamyl-L-cysteine + proton + hydrogenphosphate  (cytosol)
   Rhea 13288; KEGG R00894; MetaNetX MNXR100074

3. Glutathione Synthetase (GTHS), EC 6.3.2.3
   ATP + gamma-L-Glutamyl-L-cysteine + Glycine => ADP + Reduced glutathione + proton + hydrogenphosphate  (cytosol)
   Rhea 13560; KEGG R00497; MetaNetX MNXR100450

4. Gamma-glutamyltransferase (GGTA), EC 2.3.2.2
   L-cysteinylglycine + L-glutamate => Reduced glutathione + Water  (cytosol)
   MetaNetX MNXR31648

5. trypanothione:hydroperoxide oxidoreductase (TPTHOR)
   N1,N8-Bis(glutathionyl)spermidine + Hydroperoxide <=> Water + ROH + Trypanothione disulfide  (cytosol)
   Genes: WP_002546954.1 or WP_002522173.1 or WP_002512661.1

Genes: HMPREF9603_RS09045, WP_023033691.1, HMPREF9603_RS03890, HMPREF9603_RS04045, HMPREF9603_RS11700, WP_002513792.1, WP_002546954.1, WP_002522173.1, WP_002512661.1